Starch and sucrose metabolism in Lactiplantibacillus plantarum
Subsystem of Lactobacillus plantarum strain Nizo2535 (Tjmoutinho/Lactobacillus), a genome-scale metabolic model of Lactiplantibacillus plantarum. It holds 8 reactions and 13 genes.
The model file names no subsystems; reactions are grouped by the subsystem or pathway that their identifiers have in BiGG, VMH, KEGG or MetaCyc, so a group may be only a fragment of its pathway.

reaction | equation | compartment | EC | gene rule | PMID
ATP:alpha-D-glucose-1-phosphate adenylyltransferase | ATP + Glucose-1-phosphate <=> PPi + ADPglucose | cytosol | 2.7.7.27 | 1590_._207_._peg_._471 and 1590_._207_._peg_._472 | -
alpha,alpha-Trehalose:orthophosphate beta-D-glucosyltransferase | Phosphate + TRHL <=> D-Glucose + beta-D-Glucose 1-phosphate | cytosol | 2.4.1.64 | 1590_._207_._peg_._2131 or 1590_._207_._peg_._306 | -
Maltose:phosphate 1-beta-D-glucosyltransferase | Phosphate + Maltose <=> D-Glucose + beta-D-Glucose 1-phosphate | cytosol | 2.4.1.8 | 1590_._207_._peg_._2131 or 1590_._207_._peg_._306 | -
alpha,alpha-Trehalose-6-phosphate phosphoglucohydrolase | H2O + Trehalose 6-phosphate <=> D-Glucose + D-glucose-6-phosphate | cytosol | 3.2.1.122, 3.2.1.93 | 1590_._207_._peg_._1615 or 1590_._207_._peg_._244 | -
Maltodextrin glucosidase (maltotriose) | H2O + Amylotriose <=> D-Glucose + Maltose | cytosol | 2.4.1.8, 3.2.1.20 | 1590_._207_._peg_._295 or 1590_._207_._peg_._298 or 1590_._207_._peg_._313 | -
maltose glucohydrolase | H2O + Maltose => 2 D-Glucose | cytosol | 3.2.1.20 | (1590_._207_._peg_._295 or 1590_._207_._peg_._298 or 1590_._207_._peg_._313) or 1590_._207_._peg_._2577 | -
beta-D-Glucose 1-phosphate 1,6-phosphomutase | beta-D-Glucose 1-phosphate <=> beta-D-Glucose 6-phosphate | cytosol | 5.4.2.6 | (1590_._207_._peg_._404 or 1590_._207_._peg_._465) or (1590_._207_._peg_._404 or 1590_._207_._peg_._465) | -
3-phospho-D-glyceroyl-phosphate:alpha-D-glucose-1-phosphate 6-phosphotransferase | H+ + Glucose-1-phosphate + 1,3-Bisphospho-D-glycerate <=> 3-Phosphoglycerate + alpha-D-glucose-1,6-biphosphate | cytosol | 2.7.1.106 | 1590_._207_._peg_._1988 | -

Genes: 1590_._207_._peg_._295, 1590_._207_._peg_._298, 1590_._207_._peg_._313, 1590_._207_._peg_._2577, 1590_._207_._peg_._471, 1590_._207_._peg_._472, 1590_._207_._peg_._2131, 1590_._207_._peg_._306, 1590_._207_._peg_._1988, 1590_._207_._peg_._404, 1590_._207_._peg_._465, 1590_._207_._peg_._1615, 1590_._207_._peg_._244